One subsystem of Lactobacillus parabrevis ATCC 53295 (Tjmoutinho/Lactobacillus), a genome-scale metabolic model of Levilactobacillus parabrevis ATCC 53295: 3 reactions and 4 genes.
The model file names no subsystems; reactions are grouped by the subsystem or pathway that their identifiers have in BiGG, VMH, KEGG or MetaCyc, so a group may be only a fragment of its pathway.

1. 1D-myo-Inositol 3-phosphate phosphohydrolase, EC 3.1.3.25
   H2O + Inositol 3-phosphate => Phosphate + L-Inositol  (cytosol)
   Genes: 1267003_._3_._peg_._1661

2. ATP:streptomycin 6-phosphotransferase, EC 2.7.1.72
   ATP + Streptomycin <=> ADP + Streptomycin 6-phosphate  (cytosol)
   Genes: 1267003_._3_._peg_._1247 or 1267003_._3_._peg_._682

3. ATP:D-glucose 6-phosphotransferase, EC 2.7.1.1, 2.7.1.2
   ATP + D-Glucose <=> ADP + H+ + D-glucose-6-phosphate  (cytosol)
   Genes: 1267003_._3_._peg_._487

Subsystem: Streptomycin biosynthesis